Transport, Outer Membrane in an organism or community that the file does not name
Subsystem of GCF_015550705.1 (pascalaldo/bigg_models_data), a genome-scale metabolic model of an organism or community that the file does not name. It holds 14 reactions.
The model file names no subsystems; reactions are grouped by the subsystem or pathway that their identifiers have in BiGG, VMH, KEGG or MetaCyc, so a group may be only a fragment of its pathway.

- Carbon monoxide [extracellular space] <-> Carbon monoxide [periplasm]. Co transport via diffusion (extracellular to periplasm), spontaneous (no gene). MetaNetX MNXR96863.
Boundary reactions, extracellular space, both ways: 3-Oxoadipate; (2R,4S)-2-methyl-2,3,3,4-tetrahydroxytetrahydrofuran; Arsenate; Beta alanylL alanine; Beta alanyl beta alanine; Beta alanylL glycine; Beta alanylL leucine; Beta Alaninamide; L-Carnosine.
Boundary reactions, periplasm, both ways: Flavin adenine dinucleotide oxidized; FMN C17H19N4O9P; 3 Hydroxy 4Z decenic acid; 3 Hydroxydodecanoic acid.